Selenocompound metabolism in Streptobacillus moniliformis
Subsystem of 34105.52 (emmamglass/Bacterial_Pathogens_GENRE_Database), a genome-scale metabolic model of Streptobacillus moniliformis. It holds 6 reactions and 13 genes.
The model file names no subsystems; reactions are grouped by the subsystem or pathway that their identifiers have in BiGG, VMH, KEGG or MetaCyc, so a group may be only a fragment of its pathway.
Gene identifiers with a prefix, such as ctyk:CTK_C12920, appear to be sequence matches in KEGG and can belong to other species.

1. ATP:selenate adenylyltransferase (rxn23129_c), EC 2.7.7.4
   Selenate + ATP <-> PPi + Adenylylselenate  (cytosol)
   Genes: ctyk:CTK_C12920 or ahu:A6A40_03165 or aol:S58_11700 or pmob:HG718_01310 or boi:BLM15_06860

2. Hydrogen selenide:NADP+ oxidoreductase (rxn32752_c), EC 1.8.1.-, 1.8.1.9
   3 NADPH + 4 H+ + Selenite <-> 3 H2O + 3 NADP + Selenide  (cytosol)
   Genes: cbar:PATL70BA_1546 or smf:Smon_0720 or msal:DSM43276_02439

3. CHLREDRAFT_179884 aminotransferase-like protein [SP:A8JGE3_CHLRE] (rxn34306_c), EC 4.4.1.16
   Selenocysteine + AH2 <-> L-Alanine + Selenide + A  (cytosol)
   Genes: smf:Smon_1139 or rvi:RVIR1_05940 or cuj:CUL131002_1183c

4. methaneselenol:NADP+ oxidoreductase (rxn16213_c), EC 1.8.1.9
   Methylselenic acid + 2 NADPH + 3 H+ <-> Methaneselenol + 2 H2O + 2 NADP  (cytosol)
   Genes: cbar:PATL70BA_1546 or smf:Smon_0720 or msal:DSM43276_02439

5. Selenocystathionine L-homocysteine-lyase (deaminating) (rxn03379_c), EC 4.4.1.8
   Selenocystathionine + H2O <-> Selenohomocysteine + NH3 + Pyruvate  (cytosol)
   Genes: smf:Smon_1347

6. Selenomethionine:tRNAMet ligase (AMP-forming) (rxn06781_c), EC 6.1.1.10
   Selenomethionine + ATP + 2 H+ + tRNA(Met) <-> Selenomethionyl-tRNA(Met) + PPi + AMP  (cytosol)
   Genes: smf:Smon_0988